A KEGG organism pathway
Organism: Ralstonia pickettii DTP0602 (Prokaryotes > Bacteria > Betaproteobacteria > Ralstonia)
Projected from a reference pathway through KEGG orthologs, so not all of it need apply to this organism.

## Reaction sequence 1
1) Pyruvate => (S)-2-Acetolactate. (S)-2-Acetolactate + CO2 <=> 2 Pyruvate (R00226, EC 2.2.1.6). Catalysed by acetolactate synthase I/II/III large subunit: N234_04855, N234_10675, N234_13000, N234_24250, N234_24505, N234_36375; acetolactate synthase I/III small subunit: N234_04860.
2) (S)-2-Acetolactate <=> 3-Hydroxy-3-methyl-2-oxobutanoic acid (R05071, EC 1.1.1.86). Catalysed by ketol-acid reductoisomerase: N234_04865, N234_30870.
3) 3-Hydroxy-3-methyl-2-oxobutanoic acid => (R)-2,3-Dihydroxy-3-methylbutanoate. (R)-2,3-Dihydroxy-3-methylbutanoate + NADP+ <=> 3-Hydroxy-3-methyl-2-oxobutanoic acid + NADPH + H+ (R04440, EC 1.1.1.86). Catalysed by ketol-acid reductoisomerase: N234_04865, N234_30870.
  Alternative to steps 2-3: (S)-2-Acetolactate => (R)-2,3-Dihydroxy-3-methylbutanoate. (R)-2,3-Dihydroxy-3-methylbutanoate + NADP+ <=> (S)-2-Acetolactate + NADPH + H+ (R04439, EC 1.1.1.86). Catalysed by ketol-acid reductoisomerase: N234_04865, N234_30870.
4) (R)-2,3-Dihydroxy-3-methylbutanoate => 3-Methyl-2-oxobutanoic acid. (R)-2,3-Dihydroxy-3-methylbutanoate <=> 3-Methyl-2-oxobutanoic acid + H2O (R04441, EC 4.2.1.9). Catalysed by dihydroxy-acid dehydratase: N234_17030, N234_28420.
5) 3-Methyl-2-oxobutanoic acid <=> L-Valine. L-Valine + 2-Oxoglutarate <=> 3-Methyl-2-oxobutanoic acid + L-Glutamate (R01214, EC 2.6.1.42). Catalysed by branched-chain amino acid aminotransferase: N234_02770, N234_08975.
6) New starting compound: 2-Oxobutanoate => (S)-2-Aceto-2-hydroxybutanoate. Pyruvate + 2-Oxobutanoate <=> (S)-2-Aceto-2-hydroxybutanoate + CO2 (R08648, EC 2.2.1.6). Catalysed by acetolactate synthase I/II/III large subunit: N234_04855, N234_10675, N234_13000, N234_24250, N234_24505, N234_36375; acetolactate synthase I/III small subunit: N234_04860.
7) (S)-2-Aceto-2-hydroxybutanoate <=> (R)-3-Hydroxy-3-methyl-2-oxopentanoate (R05069, EC 1.1.1.86). Catalysed by ketol-acid reductoisomerase: N234_04865, N234_30870.
8) (R)-3-Hydroxy-3-methyl-2-oxopentanoate => (R)-2,3-Dihydroxy-3-methylpentanoate. (R)-2,3-Dihydroxy-3-methylpentanoate + NADP+ <=> (R)-3-Hydroxy-3-methyl-2-oxopentanoate + NADPH + H+ (R05068, EC 1.1.1.86). Catalysed by ketol-acid reductoisomerase: N234_04865, N234_30870.
9) (R)-2,3-Dihydroxy-3-methylpentanoate => (S)-3-Methyl-2-oxopentanoic acid. (R)-2,3-Dihydroxy-3-methylpentanoate <=> (S)-3-Methyl-2-oxopentanoic acid + H2O (R05070, EC 4.2.1.9). Catalysed by dihydroxy-acid dehydratase: N234_17030, N234_28420.
10) (S)-3-Methyl-2-oxopentanoic acid <=> L-Isoleucine. L-Isoleucine + 2-Oxoglutarate <=> (S)-3-Methyl-2-oxopentanoic acid + L-Glutamate (R02199, EC 2.6.1.42). Catalysed by branched-chain amino acid aminotransferase: N234_02770, N234_08975.

## Reaction sequence 2
1) L-Aspartate => 4-Phospho-L-aspartate. ATP + L-Aspartate <=> ADP + 4-Phospho-L-aspartate (R00480, EC 2.7.2.4). Catalysed by aspartate kinase: N234_05780.
2) 4-Phospho-L-aspartate => L-Aspartate 4-semialdehyde. L-Aspartate 4-semialdehyde + Orthophosphate + NADP+ <=> 4-Phospho-L-aspartate + NADPH + H+ (R02291, EC 1.2.1.11). Catalysed by aspartate-semialdehyde dehydrogenase: N234_14850.
3) L-Aspartate 4-semialdehyde => (2S,4S)-4-Hydroxy-2,3,4,5-tetrahydrodipicolinate. L-Aspartate 4-semialdehyde + Pyruvate <=> (2S,4S)-4-Hydroxy-2,3,4,5-tetrahydrodipicolinate + H2O (R10147, EC 4.3.3.7). Catalysed by 4-hydroxy-tetrahydrodipicolinate synthase: N234_05675, N234_30410, N234_30620, N234_36650, N234_37430.
4) (2S,4S)-4-Hydroxy-2,3,4,5-tetrahydrodipicolinate => 2,3,4,5-Tetrahydrodipicolinate. 2,3,4,5-Tetrahydrodipicolinate + NAD+ + H2O <=> (2S,4S)-4-Hydroxy-2,3,4,5-tetrahydrodipicolinate + NADH + H+ (R04198, EC 1.17.1.8). Catalysed by 4-hydroxy-tetrahydrodipicolinate reductase: N234_17860, N234_18930. Alternatively: 2,3,4,5-Tetrahydrodipicolinate + NADP+ + H2O <=> (2S,4S)-4-Hydroxy-2,3,4,5-tetrahydrodipicolinate + NADPH + H+ (R04199, EC 1.17.1.8). Catalysed by 4-hydroxy-tetrahydrodipicolinate reductase: N234_17860, N234_18930.
5) 2,3,4,5-Tetrahydrodipicolinate => N-Succinyl-2-L-amino-6-oxoheptanedioate. Succinyl-CoA + 2,3,4,5-Tetrahydrodipicolinate + H2O <=> CoA + N-Succinyl-2-L-amino-6-oxoheptanedioate (R04365, EC 2.3.1.117). Catalysed by 2,3,4,5-tetrahydropyridine-2,6-dicarboxylate N-succinyltransferase: N234_11580.
6) N-Succinyl-2-L-amino-6-oxoheptanedioate => N-Succinyl-LL-2,6-diaminoheptanedioate. N-Succinyl-LL-2,6-diaminoheptanedioate + 2-Oxoglutarate <=> N-Succinyl-2-L-amino-6-oxoheptanedioate + L-Glutamate (R04475, EC 2.6.1.17). Catalysed by acetylornithine/N-succinyldiaminopimelate aminotransferase: argD (N234_17275); N-succinyldiaminopimelate aminotransferase: N234_11575.
7) N-Succinyl-LL-2,6-diaminoheptanedioate => LL-2,6-Diaminoheptanedioate. N-Succinyl-LL-2,6-diaminoheptanedioate + H2O <=> Succinate + LL-2,6-Diaminoheptanedioate (R02734, EC 3.5.1.18). Catalysed by succinyl-diaminopimelate desuccinylase: N234_11595, N234_35530.
8) LL-2,6-Diaminoheptanedioate <=> meso-2,6-Diaminoheptanedioate (R02735, EC 5.1.1.7). Catalysed by diaminopimelate epimerase: N234_00920.
9) meso-2,6-Diaminoheptanedioate => L-Lysine. meso-2,6-Diaminoheptanedioate <=> L-Lysine + CO2 (R00451, EC 4.1.1.20). Catalysed by diaminopimelate decarboxylase: N234_19325.

## Reaction sequence 3
1) 5-Phospho-alpha-D-ribose 1-diphosphate => 1-(5-Phospho-D-ribosyl)-ATP. 1-(5-Phospho-D-ribosyl)-ATP + Diphosphate <=> ATP + 5-Phospho-alpha-D-ribose 1-diphosphate (R01071, EC 2.4.2.17). Catalysed by ATP phosphoribosyltransferase: hisG (N234_19180); ATP phosphoribosyltransferase regulatory subunit: hisZ (N234_13630).
2) 1-(5-Phospho-D-ribosyl)-ATP => Phosphoribosyl-AMP. 1-(5-Phospho-D-ribosyl)-ATP + H2O <=> Phosphoribosyl-AMP + Diphosphate (R04035, EC 3.6.1.31). Catalysed by phosphoribosyl-ATP pyrophosphohydrolase: N234_19135.
3) Phosphoribosyl-AMP => 5-(5-Phospho-D-ribosylaminoformimino)-1-(5-phosphoribosyl)-imidazole-4-carboxamide. Phosphoribosyl-AMP + H2O <=> 5-(5-Phospho-D-ribosylaminoformimino)-1-(5-phosphoribosyl)-imidazole-4-carboxamide (R04037, EC 3.5.4.19). Catalysed by phosphoribosyl-AMP cyclohydrolase: N234_19140.
4) 5-(5-Phospho-D-ribosylaminoformimino)-1-(5-phosphoribosyl)-imidazole-4-carboxamide <=> N-(5'-Phospho-D-1'-ribulosylformimino)-5-amino-1-(5''-phospho-D-ribosyl)-4-imidazolecarboxamide (R04640, EC 5.3.1.16). Catalysed by phosphoribosylformimino-5-aminoimidazole carboxamide ribotide isomerase: N234_19150.
5) N-(5'-Phospho-D-1'-ribulosylformimino)-5-amino-1-(5''-phospho-D-ribosyl)-4-imidazolecarboxamide => D-erythro-1-(Imidazol-4-yl)glycerol 3-phosphate. N-(5'-Phospho-D-1'-ribulosylformimino)-5-amino-1-(5''-phospho-D-ribosyl)-4-imidazolecarboxamide + L-Glutamine <=> D-erythro-1-(Imidazol-4-yl)glycerol 3-phosphate + 1-(5'-Phosphoribosyl)-5-amino-4-imidazolecarboxamide + L-Glutamate (R04558, EC 4.3.2.10). Catalysed by imidazole glycerol-phosphate synthase subunit HisF: N234_19145; imidazole glycerol-phosphate synthase subunit HisH: hisH (N234_19155).
6) D-erythro-1-(Imidazol-4-yl)glycerol 3-phosphate => 3-(Imidazol-4-yl)-2-oxopropyl phosphate. D-erythro-1-(Imidazol-4-yl)glycerol 3-phosphate <=> 3-(Imidazol-4-yl)-2-oxopropyl phosphate + H2O (R03457, EC 4.2.1.19). Catalysed by imidazoleglycerol-phosphate dehydratase: hisB (N234_19165).
7) 3-(Imidazol-4-yl)-2-oxopropyl phosphate => L-Histidinol phosphate. L-Histidinol phosphate + 2-Oxoglutarate <=> 3-(Imidazol-4-yl)-2-oxopropyl phosphate + L-Glutamate (R03243, EC 2.6.1.9). Catalysed by histidinol-phosphate aminotransferase: N234_04010, N234_19170.
8) L-Histidinol phosphate => L-Histidinol. L-Histidinol phosphate + H2O <=> L-Histidinol + Orthophosphate (R03013, EC 3.1.3.15). Catalysed by histidinol-phosphatase: N234_23565.
9) L-Histidinol => L-Histidinal. L-Histidinol + NAD+ <=> L-Histidinal + NADH + H+ (R03012, EC 1.1.1.23). Catalysed by histidinol dehydrogenase: N234_19175.
10) L-Histidinal => L-Histidine. L-Histidinal + H2O + NAD+ <=> L-Histidine + NADH + H+ (R01163, EC 1.1.1.23). Catalysed by histidinol dehydrogenase: N234_19175.

## Reaction sequence 4
1) Phosphoenolpyruvate + D-Erythrose 4-phosphate => 2-Dehydro-3-deoxy-D-arabino-heptonate 7-phosphate. Phosphoenolpyruvate + D-Erythrose 4-phosphate + H2O <=> 2-Dehydro-3-deoxy-D-arabino-heptonate 7-phosphate + Orthophosphate (R01826, EC 2.5.1.54). Catalysed by 3-deoxy-7-phosphoheptulonate synthase: N234_05295, N234_28760.
2) 2-Dehydro-3-deoxy-D-arabino-heptonate 7-phosphate => 3-Dehydroquinate. 2-Dehydro-3-deoxy-D-arabino-heptonate 7-phosphate <=> 3-Dehydroquinate + Orthophosphate (R03083, EC 4.2.3.4). Catalysed by 3-dehydroquinate synthase: N234_19265.
3) 3-Dehydroquinate => 3-Dehydroshikimate. 3-Dehydroquinate <=> 3-Dehydroshikimate + H2O (R03084, EC 4.2.1.10). Catalysed by 3-dehydroquinate dehydratase II: N234_18005, N234_30960.
4) 3-Dehydroshikimate => Shikimate. Shikimate + NADP+ <=> 3-Dehydroshikimate + NADPH + H+ (R02413, EC 1.1.1.25). Catalysed by shikimate dehydrogenase: aroE (N234_17960), N234_30550.
5) Shikimate => Shikimate 3-phosphate. ATP + Shikimate <=> ADP + Shikimate 3-phosphate (R02412, EC 2.7.1.71). Catalysed by shikimate kinase: N234_19270.
6) Shikimate 3-phosphate => 5-O-(1-Carboxyvinyl)-3-phosphoshikimate. Phosphoenolpyruvate + Shikimate 3-phosphate <=> Orthophosphate + 5-O-(1-Carboxyvinyl)-3-phosphoshikimate (R03460, EC 2.5.1.19). Catalysed by 3-phosphoshikimate 1-carboxyvinyltransferase: N234_04020.
7) 5-O-(1-Carboxyvinyl)-3-phosphoshikimate => Chorismate. 5-O-(1-Carboxyvinyl)-3-phosphoshikimate <=> Chorismate + Orthophosphate (R01714, EC 4.2.3.5). Catalysed by chorismate synthase: N234_06540.

## Reaction sequence 5
1) Chorismate => Anthranilate. Chorismate + Ammonia <=> Anthranilate + Pyruvate + H2O (R00985, EC 4.1.3.27). Catalysed by anthranilate synthase component I: N234_18690; anthranilate synthase component II: N234_18695. Alternatively: Chorismate + L-Glutamine <=> Anthranilate + Pyruvate + L-Glutamate (R00986, EC 4.1.3.27). Catalysed by anthranilate synthase component I: N234_18690; anthranilate synthase component II: N234_18695.
2) Anthranilate => N-(5-Phospho-D-ribosyl)anthranilate. N-(5-Phospho-D-ribosyl)anthranilate + Diphosphate <=> Anthranilate + 5-Phospho-alpha-D-ribose 1-diphosphate (R01073, EC 2.4.2.18). Catalysed by anthranilate phosphoribosyltransferase: trpD (N234_18700).
3) N-(5-Phospho-D-ribosyl)anthranilate <=> 1-(2-Carboxyphenylamino)-1-deoxy-D-ribulose 5-phosphate (R03509, EC 5.3.1.24). Catalysed by phosphoribosylanthranilate isomerase: N234_14835.
4) 1-(2-Carboxyphenylamino)-1-deoxy-D-ribulose 5-phosphate => Indoleglycerol phosphate. 1-(2-Carboxyphenylamino)-1-deoxy-D-ribulose 5-phosphate <=> Indoleglycerol phosphate + CO2 + H2O (R03508, EC 4.1.1.48). Catalysed by indole-3-glycerol phosphate synthase: trpC (N234_18705).
5) Indoleglycerol phosphate => L-Tryptophan. L-Serine + Indoleglycerol phosphate <=> L-Tryptophan + D-Glyceraldehyde 3-phosphate + H2O (R02722, EC 4.2.1.20). Catalysed by tryptophan synthase alpha chain: trpA (N234_14820); tryptophan synthase beta chain: N234_14830.

## Reaction sequence 6
1) L-Glutamate => N-Acetyl-L-glutamate. Acetyl-CoA + L-Glutamate <=> CoA + N-Acetyl-L-glutamate (R00259, EC 2.3.1.1). Catalysed by amino-acid N-acetyltransferase: N234_01175, N234_22885, N234_23645, N234_37645; glutamate N-acetyltransferase / amino-acid N-acetyltransferase: argJ (N234_18415); amino-acid N-acetyltransferase: N234_13575.
2) N-Acetyl-L-glutamate => N-Acetyl-L-glutamate 5-phosphate. ATP + N-Acetyl-L-glutamate <=> ADP + N-Acetyl-L-glutamate 5-phosphate (R02649, EC 2.7.2.8). Catalysed by acetylglutamate kinase: N234_00830.
3) N-Acetyl-L-glutamate 5-phosphate => N-Acetyl-L-glutamate 5-semialdehyde. N-Acetyl-L-glutamate 5-semialdehyde + Orthophosphate + NADP+ <=> N-Acetyl-L-glutamate 5-phosphate + NADPH + H+ (R03443, EC 1.2.1.38). Catalysed by N-acetyl-gamma-glutamyl-phosphate reductase: N234_00890.
4) N-Acetyl-L-glutamate 5-semialdehyde => N-Acetylornithine. N-Acetylornithine + 2-Oxoglutarate <=> N-Acetyl-L-glutamate 5-semialdehyde + L-Glutamate (R02283, EC 2.6.1.11). Catalysed by acetylornithine/N-succinyldiaminopimelate aminotransferase: argD.
5) N-Acetylornithine => L-Ornithine. N-Acetylornithine + H2O <=> Acetate + L-Ornithine (R00669, EC 3.5.1.16). Catalysed by acetylornithine deacetylase: N234_07255. Alternatively: N-Acetylornithine + L-Glutamate <=> L-Ornithine + N-Acetyl-L-glutamate (R02282, EC 2.3.1.35). Catalysed by glutamate N-acetyltransferase / amino-acid N-acetyltransferase: argJ.

## Reaction sequence 7
1) Glycerone phosphate <=> D-Glyceraldehyde 3-phosphate. D-Glyceraldehyde 3-phosphate <=> Glycerone phosphate (R01015, EC 5.3.1.1). Catalysed by triosephosphate isomerase (TIM): N234_04915.
2) D-Glyceraldehyde 3-phosphate <=> 3-Phospho-D-glyceroyl phosphate. D-Glyceraldehyde 3-phosphate + Orthophosphate + NAD+ <=> 3-Phospho-D-glyceroyl phosphate + NADH + H+ (R01061, EC 1.2.1.12). Catalysed by glyceraldehyde 3-phosphate dehydrogenase (phosphorylating): N234_17885, N234_28290.
3) 3-Phospho-D-glyceroyl phosphate <=> 3-Phospho-D-glycerate. ATP + 3-Phospho-D-glycerate <=> ADP + 3-Phospho-D-glyceroyl phosphate (R01512, EC 2.7.2.3). Catalysed by phosphoglycerate kinase: N234_02800, N234_28285.
4) 3-Phospho-D-glycerate <=> 2-Phospho-D-glycerate. 2-Phospho-D-glycerate <=> 3-Phospho-D-glycerate (R01518, EC 5.4.2.11). Catalysed by 2,3-bisphosphoglycerate-dependent phosphoglycerate mutase: gpmA (N234_01535); 2,3-bisphosphoglycerate-dependent phosphoglycerate mutase: N234_02380.
5) 2-Phospho-D-glycerate <=> Phosphoenolpyruvate. 2-Phospho-D-glycerate <=> Phosphoenolpyruvate + H2O (R00658, EC 4.2.1.11). Catalysed by enolase 1/2/3: eno (N234_05610), eno (N234_23005).
6) Phosphoenolpyruvate => Pyruvate. ATP + Pyruvate <=> ADP + Phosphoenolpyruvate (R00200, EC 2.7.1.40). Catalysed by pyruvate kinase: N234_02805, N234_12040, N234_20115, N234_23000.

## Reaction sequence 8
1) L-Aspartate => 4-Phospho-L-aspartate. Reaction R00480 (N234_05780), as in step 1 of reaction sequence 2.
2) 4-Phospho-L-aspartate => L-Aspartate 4-semialdehyde. Reaction R02291 (N234_14850), as in step 2 of reaction sequence 2.
3) L-Aspartate 4-semialdehyde => L-Homoserine. L-Homoserine + NAD+ <=> L-Aspartate 4-semialdehyde + NADH + H+ (R01773, EC 1.1.1.3). Catalysed by homoserine dehydrogenase: N234_13175. Alternatively: L-Homoserine + NADP+ <=> L-Aspartate 4-semialdehyde + NADPH + H+ (R01775, EC 1.1.1.3). Catalysed by homoserine dehydrogenase: N234_13175.
4) L-Homoserine => O-Phospho-L-homoserine. ATP + L-Homoserine <=> ADP + O-Phospho-L-homoserine (R01771, EC 2.7.1.39). Catalysed by homoserine kinase type II: N234_15530.
5) O-Phospho-L-homoserine => L-Threonine. O-Phospho-L-homoserine + H2O <=> L-Threonine + Orthophosphate (R01466, EC 4.2.3.1). Catalysed by threonine synthase: N234_12410, N234_13170.

## Reaction sequence 9
1) D-Fructose 6-phosphate + D-Glyceraldehyde 3-phosphate <=> D-Erythrose 4-phosphate + D-Xylulose 5-phosphate (R01067, EC 2.2.1.1). Catalysed by transketolase: N234_11295, N234_11300, N234_17890, N234_22850, N234_22855, N234_28300.
2) D-Erythrose 4-phosphate + D-Fructose 6-phosphate <=> Sedoheptulose 7-phosphate + D-Glyceraldehyde 3-phosphate. Sedoheptulose 7-phosphate + D-Glyceraldehyde 3-phosphate <=> D-Erythrose 4-phosphate + D-Fructose 6-phosphate (R08575, EC 2.2.1.2). Catalysed by transaldolase: N234_13590.
3) Sedoheptulose 7-phosphate + D-Glyceraldehyde 3-phosphate <=> D-Ribose 5-phosphate + D-Xylulose 5-phosphate (R01641, EC 2.2.1.1). Catalysed by transketolase: N234_11295, N234_11300, N234_17890, N234_22850, N234_22855, N234_28300.
4) D-Xylulose 5-phosphate <=> D-Ribulose 5-phosphate. D-Ribulose 5-phosphate <=> D-Xylulose 5-phosphate (R01529, EC 5.1.3.1). Catalysed by ribulose-phosphate 3-epimerase: N234_18680, N234_28315.
5) D-Ribulose 5-phosphate <=> D-Ribose 5-phosphate. D-Ribose 5-phosphate <=> D-Ribulose 5-phosphate (R01056, EC 5.3.1.6). Catalysed by ribose 5-phosphate isomerase A: N234_13585.

## Reaction sequence 10
1) Oxaloacetate + Acetyl-CoA => Citrate. Citrate + CoA <=> Acetyl-CoA + H2O + Oxaloacetate (R00351, EC 2.3.3.1, 2.3.3.5). Catalysed by citrate synthase: gltA (N234_14900), N234_26305; 2-methylcitrate synthase: N234_11040, N234_14945.
2) Citrate => Isocitrate. Citrate <=> cis-Aconitate + H2O (R01325, EC 4.2.1.3). Catalysed by aconitate hydratase 2 / 2-methylisocitrate dehydratase: N234_24140; aconitate hydratase A / 2-methylisocitrate dehydratase: acnA (N234_14955), acnA (N234_33730). Then: Isocitrate <=> cis-Aconitate + H2O (R01900, EC 4.2.1.3). Catalysed by aconitate hydratase 2 / 2-methylisocitrate dehydratase: N234_24140; aconitate hydratase A / 2-methylisocitrate dehydratase: acnA. Alternatively: Citrate <=> Isocitrate (R01324, EC 4.2.1.3). Catalysed by aconitate hydratase 2 / 2-methylisocitrate dehydratase: N234_24140; aconitate hydratase A / 2-methylisocitrate dehydratase: acnA.
3) Isocitrate => 2-Oxoglutarate. Isocitrate + NADP+ <=> Oxalosuccinate + NADPH + H+ (R01899, EC 1.1.1.42). Catalysed by isocitrate dehydrogenase: N234_17435, N234_31370. Then: Oxalosuccinate <=> 2-Oxoglutarate + CO2 (R00268, EC 1.1.1.42). Catalysed by isocitrate dehydrogenase: N234_17435, N234_31370. Alternatively: Isocitrate + NADP+ <=> 2-Oxoglutarate + CO2 + NADPH + H+ (R00267, EC 1.1.1.42). Catalysed by isocitrate dehydrogenase: N234_17435, N234_31370. Alternatively: Isocitrate + NAD+ <=> 2-Oxoglutarate + CO2 + NADH + H+ (R00709, EC 1.1.1.41). Catalysed by isocitrate dehydrogenase (NAD+): N234_10705.

## Reaction sequence 11
1) 3-Phospho-D-glycerate <=> 3-Phosphonooxypyruvate. 3-Phospho-D-glycerate + NAD+ <=> 3-Phosphonooxypyruvate + NADH + H+ (R01513, EC 1.1.1.95). Catalysed by D-3-phosphoglycerate dehydrogenase / 2-oxoglutarate reductase: N234_03275, N234_09380, N234_20725, N234_25010, N234_26320, N234_29110.
2) 3-Phosphonooxypyruvate <=> O-Phospho-L-serine. O-Phospho-L-serine + 2-Oxoglutarate <=> 3-Phosphonooxypyruvate + L-Glutamate (R04173, EC 2.6.1.52). Catalysed by phosphoserine aminotransferase: N234_04000.
3) O-Phospho-L-serine => L-Serine. O-Phospho-L-serine + H2O <=> L-Serine + Orthophosphate (R00582, EC 3.1.3.3). Catalysed by phosphoserine phosphatase: N234_07245.

## Reaction sequence 12
1) Chorismate <=> Prephenate (R01715, EC 5.4.99.5). Catalysed by chorismate mutase / prephenate dehydratase: N234_04005.
2) Prephenate => Phenylpyruvate. Prephenate <=> Phenylpyruvate + H2O + CO2 (R01373, EC 4.2.1.51, 4.2.1.91). Catalysed by cyclohexadienyl dehydratase: N234_12475; chorismate mutase / prephenate dehydratase: N234_04005.
3) Phenylpyruvate => L-Phenylalanine. L-Phenylalanine + 2-Oxoglutarate <=> Phenylpyruvate + L-Glutamate (R00694, EC 2.6.1.1, 2.6.1.57, 2.6.1.9). Catalysed by aspartate aminotransferase: N234_09030, N234_29050, N234_29325, N234_29385; histidinol-phosphate aminotransferase: N234_04010, N234_19170; aromatic-amino-acid transaminase: N234_05415, N234_26435.

## Reaction sequence 13
1) Chorismate => Prephenate. Reaction R01715 (N234_04005), as in step 1 of reaction sequence 12.
2) Prephenate => 3-(4-Hydroxyphenyl)pyruvate. Prephenate + NAD+ <=> 3-(4-Hydroxyphenyl)pyruvate + CO2 + NADH + H+ (R01728, EC 1.3.1.12). Catalysed by prephenate dehydrogenase: N234_04015.
3) 3-(4-Hydroxyphenyl)pyruvate => L-Tyrosine. L-Tyrosine + 2-Oxoglutarate <=> 3-(4-Hydroxyphenyl)pyruvate + L-Glutamate (R00734, EC 2.6.1.1, 2.6.1.57, 2.6.1.9). Catalysed by aspartate aminotransferase: N234_09030, N234_29050, N234_29325, N234_29385; histidinol-phosphate aminotransferase: N234_04010, N234_19170; aromatic-amino-acid transaminase: N234_05415, N234_26435.

## Reaction sequence 14
1) L-Glutamate => L-Glutamyl 5-phosphate. ATP + L-Glutamate <=> ADP + L-Glutamyl 5-phosphate (R00239, EC 2.7.2.11). Catalysed by glutamate 5-kinase: N234_18325.
2) L-Glutamyl 5-phosphate => L-Glutamate 5-semialdehyde. L-Glutamate 5-semialdehyde + Orthophosphate + NADP+ <=> L-Glutamyl 5-phosphate + NADPH + H+ (R03313, EC 1.2.1.41). Catalysed by glutamate-5-semialdehyde dehydrogenase: proA (N234_17840).
3) L-Glutamate 5-semialdehyde => (S)-1-Pyrroline-5-carboxylate. L-Glutamate 5-semialdehyde <=> (S)-1-Pyrroline-5-carboxylate + H2O (R03314). Non-enzymatic.
4) (S)-1-Pyrroline-5-carboxylate => L-Proline. L-Proline + NADP+ <=> (S)-1-Pyrroline-5-carboxylate + NADPH + H+ (R01251, EC 1.5.1.2). Catalysed by pyrroline-5-carboxylate reductase: N234_17685.

## Reaction sequence 15
1) Carbamoyl phosphate + L-Ornithine => L-Citrulline. Carbamoyl phosphate + L-Ornithine <=> Orthophosphate + L-Citrulline (R01398, EC 2.1.3.3). Catalysed by ornithine carbamoyltransferase: N234_17470.
2) L-Citrulline + L-Aspartate => N-(L-Arginino)succinate. ATP + L-Citrulline + L-Aspartate <=> AMP + Diphosphate + N-(L-Arginino)succinate (R01954, EC 6.3.4.5). Catalysed by argininosuccinate synthase: N234_34150.
3) N-(L-Arginino)succinate => L-Arginine + Fumarate. N-(L-Arginino)succinate <=> Fumarate + L-Arginine (R01086, EC 4.3.2.1). Catalysed by argininosuccinate lyase: N234_16770, N234_22445, N234_35925.

## Reaction sequence 16
1) L-Serine => O-Acetyl-L-serine. L-Serine + Acetyl-CoA <=> O-Acetyl-L-serine + CoA (R00586, EC 2.3.1.30). Catalysed by serine O-acetyltransferase: N234_05735, N234_33395.
2) O-Acetyl-L-serine + Hydrogen sulfide => L-Cysteine. O-Acetyl-L-serine + Hydrogen sulfide <=> L-Cysteine + Acetate (R00897, EC 2.5.1.47). Catalysed by cysteine synthase: N234_11025, N234_14990, N234_33455.

## Reaction sequence 17 (genes listed for only part of it)
1) L-Aspartate => 4-Phospho-L-aspartate. Reaction R00480 (N234_05780), as in step 1 of reaction sequence 2.
2) 4-Phospho-L-aspartate => L-Aspartate 4-semialdehyde. Reaction R02291 (N234_14850), as in step 2 of reaction sequence 2.
3) L-Aspartate 4-semialdehyde => L-Homoserine. Reaction R01773 (N234_13175), as in step 3 of reaction sequence 8. Alternatively: Reaction R01775 (N234_13175), as in step 3 of reaction sequence 8.
4) L-Homoserine => O-Succinyl-L-homoserine. Succinyl-CoA + L-Homoserine <=> CoA + O-Succinyl-L-homoserine (R01777, EC 2.3.1.46). Catalysed by homoserine O-acetyltransferase/O-succinyltransferase: metX (N234_00845).
5) O-Succinyl-L-homoserine => L-Cystathionine. Reaction R03260. No gene is listed for this step.
6) From the product of step 3: L-Homoserine => O-Phospho-L-homoserine. Reaction R01771 (N234_15530), as in step 4 of reaction sequence 8.
7) O-Phospho-L-homoserine => L-Cystathionine. Reaction R13363. No gene is listed for this step.
8) L-Cystathionine => L-Homocysteine. L-Cystathionine + H2O <=> L-Homocysteine + Ammonia + Pyruvate (R01286, EC 4.4.1.13). Catalysed by cysteine-S-conjugate beta-lyase: N234_07220, N234_28610, N234_35290, N234_36655.
9) L-Homocysteine => L-Methionine. 5-Methyltetrahydrofolate + L-Homocysteine <=> Tetrahydrofolate + L-Methionine (R00946, EC 2.1.1.13). Catalysed by 5-methyltetrahydrofolate--homocysteine methyltransferase: N234_00540, N234_00545. Alternatively: 5-Methyltetrahydropteroyltri-L-glutamate + L-Homocysteine <=> Tetrahydropteroyltri-L-glutamate + L-Methionine (R04405, EC 2.1.1.14). Catalysed by 5-methyltetrahydropteroyltriglutamate--homocysteine methyltransferase: N234_29705.

## Reaction sequence 18 (genes listed for only part of it)
1) Pyruvate => (R)-2-Methylmalate. Reaction R07399. No gene is listed for this step.
2) (R)-2-Methylmalate => 2-Methylmaleate. (R)-2-Methylmalate <=> 2-Methylmaleate + H2O (R03896, EC 4.2.1.35). Catalysed by 3-isopropylmalate/(R)-2-methylmalate dehydratase large subunit: N234_14870, N234_21165, N234_23660, N234_23690, N234_37620; 3-isopropylmalate/(R)-2-methylmalate dehydratase small subunit: N234_14860, N234_21160, N234_23665, N234_37625.
3) 2-Methylmaleate => D-erythro-3-Methylmalate. 2-Methylmaleate + H2O <=> D-erythro-3-Methylmalate (R03898, EC 4.2.1.35). Catalysed by 3-isopropylmalate/(R)-2-methylmalate dehydratase large subunit: N234_14870, N234_21165, N234_23660, N234_23690, N234_37620; 3-isopropylmalate/(R)-2-methylmalate dehydratase small subunit: N234_14860, N234_21160, N234_23665, N234_37625.
4) D-erythro-3-Methylmalate => 2-Oxobutanoate. 2-Oxobutanoate + CO2 + NADH + H+ <=> D-erythro-3-Methylmalate + NAD+ (R00994, EC 1.1.1.85). Catalysed by 3-isopropylmalate dehydrogenase: N234_14855, N234_37715.

## Reaction sequence 19 (genes listed for only part of it)
1) D-Ribulose 5-phosphate + Formaldehyde <=> D-arabino-Hex-3-ulose 6-phosphate. Reaction R05338. No gene is listed for this step.
2) D-arabino-Hex-3-ulose 6-phosphate <=> D-Fructose 6-phosphate. Reaction R05339. No gene is listed for this step.
3) D-Fructose 6-phosphate <=> D-Fructose 1,6-bisphosphate. ATP + D-Fructose 6-phosphate <=> ADP + D-Fructose 1,6-bisphosphate (R00756, EC 2.7.1.11). Catalysed by 6-phosphofructokinase 2: N234_08470.
4) D-Fructose 1,6-bisphosphate <=> D-Glyceraldehyde 3-phosphate. D-Fructose 1,6-bisphosphate <=> Glycerone phosphate + D-Glyceraldehyde 3-phosphate (R01068, EC 4.1.2.13). Catalysed by fructose-bisphosphate aldolase, class I: N234_23820; fructose-bisphosphate aldolase, class II: N234_02810, N234_28282.

## Further reactions
  N-Acetyl-L-citrulline => L-Citrulline. N-Acetyl-L-citrulline + H2O <=> Acetate + L-Citrulline (R09107, EC 3.5.1.16). Catalysed by acetylornithine deacetylase: N234_07255.
  L-Threonine => 2-Oxobutanoate. L-Threonine <=> 2-Oxobutanoate + Ammonia (R00996, EC 4.3.1.19). Catalysed by threonine dehydratase: N234_02065, N234_15290, N234_29265.
  L-Methionine => S-Adenosyl-L-methionine. Orthophosphate + Diphosphate + S-Adenosyl-L-methionine <=> ATP + L-Methionine + H2O (R00177, EC 2.5.1.6). Catalysed by S-adenosylmethionine synthetase: N234_00935, N234_08915.
  S-Adenosyl-L-homocysteine => S-Ribosyl-L-homocysteine. S-Adenosyl-L-homocysteine + H2O <=> S-Ribosyl-L-homocysteine + Adenine (R00194, EC 3.2.2.9). Catalysed by adenosylhomocysteine nucleosidase: N234_18870.
  L-Arginine => L-Ornithine + Urea. L-Arginine + H2O <=> L-Ornithine + Urea (R00551, EC 3.5.3.1). Catalysed by arginase: N234_29440.
  Prephenate => L-Arogenate. Oxaloacetate + L-Arogenate <=> L-Aspartate + Prephenate (R01731, EC 2.6.1.57). Catalysed by aromatic-amino-acid transaminase: N234_05415, N234_26435.
  L-Arogenate => L-Phenylalanine. L-Arogenate <=> L-Phenylalanine + H2O + CO2 (R00691, EC 4.2.1.51, 4.2.1.91). Catalysed by cyclohexadienyl dehydratase: N234_12475; chorismate mutase / prephenate dehydratase: N234_04005.
  D-Ribose 5-phosphate => 5-Phospho-alpha-D-ribose 1-diphosphate. ATP + D-Ribose 5-phosphate <=> AMP + 5-Phospho-alpha-D-ribose 1-diphosphate (R01049, EC 2.7.6.1). Catalysed by ribose-phosphate pyrophosphokinase: N234_01735.
  L-Aspartate 4-semialdehyde => L-2,4-Diaminobutanoate. L-Glutamate + L-Aspartate 4-semialdehyde <=> 2-Oxoglutarate + L-2,4-Diaminobutanoate (R06977, EC 2.6.1.76). Catalysed by diaminobutyrate-2-oxoglutarate transaminase: N234_30125.
  Pyruvate => Oxaloacetate. ATP + Pyruvate + HCO3- <=> ADP + Orthophosphate + Oxaloacetate (R00344, EC 6.4.1.1). Catalysed by pyruvate carboxylase: N234_29240, N234_30500.
  3-Methyl-2-oxobutanoic acid => alpha-Isopropylmalate. alpha-Isopropylmalate + CoA <=> Acetyl-CoA + 3-Methyl-2-oxobutanoic acid + H2O (R01213, EC 2.3.3.13). Catalysed by 2-isopropylmalate synthase: N234_04885.
  alpha-Isopropylmalate => (2R,3S)-3-Isopropylmalate. (2R,3S)-3-Isopropylmalate <=> alpha-Isopropylmalate (R10170, EC 4.2.1.33). Catalysed by 3-isopropylmalate/(R)-2-methylmalate dehydratase large subunit: N234_14870, N234_21165, N234_23660, N234_23690, N234_37620; 3-isopropylmalate/(R)-2-methylmalate dehydratase small subunit: N234_14860, N234_21160, N234_23665, N234_37625.
  (2R,3S)-3-Isopropylmalate => 4-Methyl-2-oxopentanoate. (2R,3S)-3-Isopropylmalate + NAD+ <=> 4-Methyl-2-oxopentanoate + CO2 + NADH + H+ (R10052, EC 1.1.1.85). Catalysed by 3-isopropylmalate dehydrogenase: N234_14855, N234_37715.
  L-Aspartate <=> Oxaloacetate. L-Aspartate + 2-Oxoglutarate <=> Oxaloacetate + L-Glutamate (R00355, EC 2.6.1.1). Catalysed by aspartate aminotransferase: N234_09030, N234_29050, N234_29325, N234_29385.
  L-Aspartate => L-Asparagine. ATP + L-Aspartate + L-Glutamine + H2O <=> AMP + Diphosphate + L-Asparagine + L-Glutamate (R00578, EC 6.3.5.4). Catalysed by asparagine synthase (glutamine-hydrolysing): N234_26165.
  L-Glutamate => L-Glutamine. ATP + L-Glutamate + Ammonia <=> ADP + Orthophosphate + L-Glutamine (R00253, EC 6.3.1.2). Catalysed by glutamine synthetase: glnA (N234_12395), N234_12830.
  L-Glutamine => L-Glutamate. 2 L-Glutamate + NADP+ <=> L-Glutamine + 2-Oxoglutarate + NADPH + H+ (R00114, EC 1.4.1.13). Catalysed by glutamate synthase (NADPH) large chain: N234_19250; glutamate synthase (NADPH) small chain: gltD (N234_19245).
  L-Threonine <=> Glycine. L-Threonine <=> Glycine + Acetaldehyde (R00751, EC 4.1.2.48). Catalysed by threonine aldolase: N234_15585.
  Glycine <=> L-Serine. 5,10-Methylenetetrahydrofolate + Glycine + H2O <=> Tetrahydrofolate + L-Serine (R00945, EC 2.1.2.1). Catalysed by glycine hydroxymethyltransferase: N234_16050.
  L-Serine => Pyruvate. L-Serine <=> Pyruvate + Ammonia (R00220, EC 4.3.1.17, 4.3.1.19). Catalysed by L-serine dehydratase: N234_20240; threonine dehydratase: N234_02065, N234_15290, N234_29265.
  L-Ornithine => L-Proline. L-Ornithine <=> L-Proline + Ammonia (R00671, EC 4.3.1.12). Catalysed by ornithine cyclodeaminase: N234_03465.
  2-Oxoglutarate <=> L-Glutamate. L-Alanine + 2-Oxoglutarate <=> Pyruvate + L-Glutamate (R00258, EC 2.6.1.2). Catalysed by alanine-synthesizing transaminase: N234_13180.
  (S)-1-Pyrroline-5-carboxylate => L-Proline. L-Proline + NAD+ <=> (S)-1-Pyrroline-5-carboxylate + NADH + H+ (R01248, EC 1.5.1.2). Catalysed by pyrroline-5-carboxylate reductase: N234_17685.
  O-Phospho-L-serine => L-Cysteine. O-Phospho-L-serine + Hydrogen sulfide <=> L-Cysteine + Orthophosphate (R07274, EC 2.5.1.47). Catalysed by cysteine synthase: N234_11025, N234_14990, N234_33455.
  L-Phenylalanine => L-Tyrosine. Tetrahydrobiopterin + L-Phenylalanine + Oxygen <=> Dihydrobiopterin + L-Tyrosine + H2O (R01795, EC 1.14.16.1). Catalysed by phenylalanine-4-hydroxylase: N234_20540.
  O-Acetyl-L-serine => S-Sulfo-L-cysteine. O-Acetyl-L-serine + Thiosulfate <=> S-Sulfo-L-cysteine + Acetate (R03132, EC 2.5.1.144). Catalysed by S-sulfo-L-cysteine synthase (O-acetyl-L-serine-dependent): N234_04080.
  L-Histidinol => L-Histidine. L-Histidinol + 2 NAD+ + H2O <=> L-Histidine + 2 NADH + 2 H+ (R01158, EC 1.1.1.23). Catalysed by histidinol dehydrogenase: N234_19175.
  L-Leucine <=> 4-Methyl-2-oxopentanoate. L-Leucine + 2-Oxoglutarate <=> 4-Methyl-2-oxopentanoate + L-Glutamate (R01090, EC 2.6.1.42). Catalysed by branched-chain amino acid aminotransferase: N234_02770, N234_08975.

The pathway described above: Biosynthesis of amino acids - Ralstonia pickettii DTP0602
KEGG pathway rpj01230
Class: Pathway map

## Modules complete in this genome
  Valine/isoleucine biosynthesis, pyruvate => valine / 2-oxobutanoate => isoleucine (M00019)
  Serine biosynthesis, glycerate-3P => serine (M00020)
  Cysteine biosynthesis, serine => cysteine (M00021)
  Shikimate pathway, phosphoenolpyruvate + erythrose-4P => chorismate (M00022)
  Tryptophan biosynthesis, chorismate => tryptophan (M00023)
  Phenylalanine biosynthesis, chorismate => phenylpyruvate => phenylalanine (M00024)
  Tyrosine biosynthesis, chorismate => HPP => tyrosine (M00025)
  Histidine biosynthesis, PRPP => histidine (M00026)
  Ornithine biosynthesis, glutamate => ornithine (M00028)
  Citrate cycle, first carbon oxidation, oxaloacetate => 2-oxoglutarate (M00010)
  Glycolysis, core module involving three-carbon compounds (M00002)
  PRPP biosynthesis, ribose-5P => PRPP (M00005)
  Pentose phosphate pathway, non-oxidative phase, fructose-6P => ribose-5P (M00007)
  Proline biosynthesis, glutamate => proline (M00015)
  Lysine biosynthesis, succinyl-DAP pathway, aspartate => lysine (M00016)
  Threonine biosynthesis, aspartate => homoserine => threonine (M00018)
  Isoleucine biosynthesis, threonine => 2-oxobutanoate => isoleucine (M00570)
  Leucine biosynthesis, 2-oxoisovalerate => 2-oxoisocaproate (M00432)
  Arginine biosynthesis, ornithine => arginine (M00844)
